Cardiolipin Biosynthesis CL(i-13:0/a-17:0/i-15:0/a-15:0) (SMP0056074, PW056992)

Organism: Homo sapiens
Category: Disease

Description:
Cardiolipin (CL) is an important component of the inner mitochondrial membrane where it constitutes about 20% of the total lipid composition. It is essential for the optimal function of numerous enzymes that are involved in mitochondrial energy metabolism. (Wikipedia) Cardiolipin biosynthesis occurs mainly in the mitochondria, but there also exists an alternative synthesis route for CDP-diacylglycerol that takes place in the endoplasmic reticulum. This second route may supplement this pathway. All membrane-localized enzymes are coloured dark green in the image. First, dihydroxyacetone phosphate (or glycerone phosphate) from glycolysis is used by the cytosolic enzyme glycerol-3-phosphate dehydrogenase [NAD(+)] to synthesize sn-glycerol 3-phosphate. Second, the mitochondrial outer membrane enzyme glycerol-3-phosphate acyltransferase esterifies an acyl-group to the sn-1 position of sn-glycerol 3-phosphate to form 1-acyl-sn-glycerol 3-phosphate (lysophosphatidic acid or LPA). Third, the enzyme 1-acyl-sn-glycerol-3-phosphate acyltransferase converts LPA into phosphatidic acid (PA or 1,2-diacyl-sn-glycerol 3-phosphate) by esterifying an acyl-group to the sn-2 position of the glycerol backbone. PA is then transferred to the inner mitochondrial membrane to continue cardiolipin synthesis. Fourth, magnesium-dependent phosphatidate cytidylyltransferase catalyzes the conversion of PA into CDP-diacylglycerol. Fifth, CDP-diacylglycerol--glycerol-3-phosphate 3-phosphatidyltransferase synthesizes phosphatidylglycerophosphate (PGP). Sixth, phosphatidylglycerophosphatase and protein-tyrosine phosphatase dephosphorylates PGP to form phosphatidylglycerol (PG). Last, cardiolipin synthase catalyzes the synthesis of cardiolipin by transferring a phosphatidyl group from a second CDP-diacylglycerol to PG. It requires a divalent metal cation cofactor. Newly synthesized cardiolipins undergo remodeling, a process carried out by the enzyme tafazzin. A mutated tafazzin gene disrupts this post-synthetic remodeling and causes Barth syndrome (BTHS), an X-linked human disease (PMID: 16973164). BTHS patients seem to lack acyl specificity and consequently, many potential cardiolipin species can exist (PMID: 16226238).

Proteins:
Phosphatidate cytidylyltransferase 2 (CDS2, O95674); Cardiolipin synthase (CRLS1, Q9UJA2); CDP-diacylglycerol--glycerol-3-phosphate 3-phosphatidyltransferase, mitochondrial (PGS1, Q32NB8); Glycerol-3-phosphate acyltransferase 1, mitochondrial (GPAM, Q9HCL2); Glycerol-3-phosphate dehydrogenase [NAD(+)], cytoplasmic (GPD1, P21695); Phosphatidylglycerophosphatase and protein-tyrosine phosphatase 1 (PTPMT1, Q8WUK0); 1-acyl-sn-glycerol-3-phosphate acyltransferase epsilon (AGPAT5, Q9NUQ2)

Metabolites:
Anteisoheptadecanoyl-CoA; CDP-DG(i-13:0/a-17:0); CDP-DG(i-15:0/a-15:0); CL(i-13:0/a-17:0/i-15:0/a-15:0); Coenzyme A; Cytidine monophosphate; Cytidine triphosphate; Dihydroxyacetone phosphate; Glycerol 3-phosphate; Hydrogen Ion; Isotridecanoyl-CoA; LPA(i-13:0/0:0); NAD; NADH; PA(i-13:0/a-17:0); PG(i-13:0/a-17:0); PGP(i-13:0/a-17:0); Phosphate; Pyrophosphate; Water

Reactions and transport:
1. NADH + Dihydroxyacetone phosphate + Hydrogen Ion => NAD + Glycerol 3-phosphate; enzyme: Glycerol-3-phosphate dehydrogenase [NAD(+)], cytoplasmic (GPD1)
2. Isotridecanoyl-CoA + Glycerol 3-phosphate => Coenzyme A + LPA(i-13:0/0:0); enzyme: Glycerol-3-phosphate acyltransferase 1, mitochondrial (GPAM)
3. Anteisoheptadecanoyl-CoA + LPA(i-13:0/0:0) => Coenzyme A + PA(i-13:0/a-17:0); enzyme: 1-acyl-sn-glycerol-3-phosphate acyltransferase epsilon (AGPAT5)
4. Cytidine triphosphate + PA(i-13:0/a-17:0) => CDP-DG(i-13:0/a-17:0) + Pyrophosphate; enzyme: Phosphatidate cytidylyltransferase 2 (CDS2); EC 2.7.7.41
5. CDP-DG(i-13:0/a-17:0) + Glycerol 3-phosphate => Cytidine monophosphate + PGP(i-13:0/a-17:0); enzyme: CDP-diacylglycerol--glycerol-3-phosphate 3-phosphatidyltransferase, mitochondrial (PGS1); EC 2.7.8.5
6. Water + PGP(i-13:0/a-17:0) => PG(i-13:0/a-17:0) + Phosphate; enzyme: Phosphatidylglycerophosphatase and protein-tyrosine phosphatase 1 (PTPMT1)
7. CDP-DG(i-15:0/a-15:0) + PG(i-13:0/a-17:0) => Cytidine monophosphate + CL(i-13:0/a-17:0/i-15:0/a-15:0); enzyme: Cardiolipin synthase (CRLS1)

Linked pathways:
Glycolysis via Dihydroxyacetone phosphate

References:
PMID 16678169, PMID 21173190, PMID 22409430, PMID 18238778, PMID 16460752, PMID 24549054, PMID 7772607, PMID 14702039, PMID 17974005